Pathway: Biosynthesis of secondary metabolites - Methanobrevibacter sp. YE315 (part 1 of 2)
KEGG pathway meye01110
Organism: Methanobrevibacter sp. YE315 (Prokaryotes > Archaea > Methanobacteriota > Methanobrevibacter)
Projected from a reference pathway through KEGG orthologs, so not all of it need apply to this organism.
Class: Pathway map

[Valine/isoleucine biosynthesis, pyruvate => valine / 2-oxobutanoate => isoleucine (module M00019, complete in this genome)]
1. Pyruvate <=> (S)-2-Acetolactate. (S)-2-Acetolactate + CO2 <=> 2 Pyruvate (R00226, EC 2.2.1.6). Catalysed by acetolactate synthase I/II/III large subunit: TL18_01240, TL18_10420; acetolactate synthase I/III small subunit: TL18_10415.
2. (S)-2-Acetolactate <=> 3-Hydroxy-3-methyl-2-oxobutanoic acid (R05071, EC 1.1.1.86). Catalysed by ketol-acid reductoisomerase: TL18_10395.
3. 3-Hydroxy-3-methyl-2-oxobutanoic acid <=> (R)-2,3-Dihydroxy-3-methylbutanoate. (R)-2,3-Dihydroxy-3-methylbutanoate + NADP+ <=> 3-Hydroxy-3-methyl-2-oxobutanoic acid + NADPH + H+ (R04440, EC 1.1.1.86). Catalysed by ketol-acid reductoisomerase: TL18_10395.
  Alternative to steps 2-3: (S)-2-Acetolactate => (R)-2,3-Dihydroxy-3-methylbutanoate. (R)-2,3-Dihydroxy-3-methylbutanoate + NADP+ <=> (S)-2-Acetolactate + NADPH + H+ (R04439, EC 1.1.1.86). Catalysed by ketol-acid reductoisomerase: TL18_10395.
4. (R)-2,3-Dihydroxy-3-methylbutanoate <=> 3-Methyl-2-oxobutanoic acid. (R)-2,3-Dihydroxy-3-methylbutanoate <=> 3-Methyl-2-oxobutanoic acid + H2O (R04441, EC 4.2.1.9). Catalysed by dihydroxy-acid dehydratase: TL18_10505.
5. 3-Methyl-2-oxobutanoic acid <=> L-Valine. L-Valine + 2-Oxoglutarate <=> 3-Methyl-2-oxobutanoic acid + L-Glutamate (R01214, EC 2.6.1.42). Catalysed by branched-chain amino acid aminotransferase: TL18_10270.
6. New starting compound: 2-Oxobutanoate <=> (S)-2-Aceto-2-hydroxybutanoate. Pyruvate + 2-Oxobutanoate <=> (S)-2-Aceto-2-hydroxybutanoate + CO2 (R08648, EC 2.2.1.6). Catalysed by acetolactate synthase I/II/III large subunit: TL18_01240, TL18_10420; acetolactate synthase I/III small subunit: TL18_10415.
7. (S)-2-Aceto-2-hydroxybutanoate <=> (R)-3-Hydroxy-3-methyl-2-oxopentanoate (R05069, EC 1.1.1.86). Catalysed by ketol-acid reductoisomerase: TL18_10395.
8. (R)-3-Hydroxy-3-methyl-2-oxopentanoate <=> (R)-2,3-Dihydroxy-3-methylpentanoate. (R)-2,3-Dihydroxy-3-methylpentanoate + NADP+ <=> (R)-3-Hydroxy-3-methyl-2-oxopentanoate + NADPH + H+ (R05068, EC 1.1.1.86). Catalysed by ketol-acid reductoisomerase: TL18_10395.
9. (R)-2,3-Dihydroxy-3-methylpentanoate <=> (S)-3-Methyl-2-oxopentanoic acid. (R)-2,3-Dihydroxy-3-methylpentanoate <=> (S)-3-Methyl-2-oxopentanoic acid + H2O (R05070, EC 4.2.1.9). Catalysed by dihydroxy-acid dehydratase: TL18_10505.
10. (S)-3-Methyl-2-oxopentanoic acid <=> L-Isoleucine. L-Isoleucine + 2-Oxoglutarate <=> (S)-3-Methyl-2-oxopentanoic acid + L-Glutamate (R02199, EC 2.6.1.42). Catalysed by branched-chain amino acid aminotransferase: TL18_10270.

[Lysine biosynthesis, DAP aminotransferase pathway, aspartate => lysine (module M00527, complete in this genome)]
1. L-Aspartate <=> 4-Phospho-L-aspartate. ATP + L-Aspartate <=> ADP + 4-Phospho-L-aspartate (R00480, EC 2.7.2.4). Catalysed by aspartate kinase: TL18_07845.
2. 4-Phospho-L-aspartate <=> L-Aspartate 4-semialdehyde. L-Aspartate 4-semialdehyde + Orthophosphate + NADP+ <=> 4-Phospho-L-aspartate + NADPH + H+ (R02291, EC 1.2.1.11). Catalysed by aspartate-semialdehyde dehydrogenase: TL18_07830.
3. L-Aspartate 4-semialdehyde <=> (2S,4S)-4-Hydroxy-2,3,4,5-tetrahydrodipicolinate. L-Aspartate 4-semialdehyde + Pyruvate <=> (2S,4S)-4-Hydroxy-2,3,4,5-tetrahydrodipicolinate + H2O (R10147, EC 4.3.3.7). Catalysed by 4-hydroxy-tetrahydrodipicolinate synthase: TL18_07840.
4. (2S,4S)-4-Hydroxy-2,3,4,5-tetrahydrodipicolinate <=> 2,3,4,5-Tetrahydrodipicolinate. 2,3,4,5-Tetrahydrodipicolinate + NAD+ + H2O <=> (2S,4S)-4-Hydroxy-2,3,4,5-tetrahydrodipicolinate + NADH + H+ (R04198, EC 1.17.1.8). Catalysed by 4-hydroxy-tetrahydrodipicolinate reductase: TL18_07835. Alternatively: 2,3,4,5-Tetrahydrodipicolinate + NADP+ + H2O <=> (2S,4S)-4-Hydroxy-2,3,4,5-tetrahydrodipicolinate + NADPH + H+ (R04199, EC 1.17.1.8). Catalysed by 4-hydroxy-tetrahydrodipicolinate reductase: TL18_07835.
5. 2,3,4,5-Tetrahydrodipicolinate <=> LL-2,6-Diaminoheptanedioate. LL-2,6-Diaminoheptanedioate + 2-Oxoglutarate <=> 2,3,4,5-Tetrahydrodipicolinate + L-Glutamate + H2O (R07613, EC 2.6.1.83). Catalysed by LL-diaminopimelate aminotransferase: TL18_07165.
6. LL-2,6-Diaminoheptanedioate <=> meso-2,6-Diaminoheptanedioate (R02735, EC 5.1.1.7). Catalysed by diaminopimelate epimerase: TL18_00760.
7. meso-2,6-Diaminoheptanedioate <=> L-Lysine. meso-2,6-Diaminoheptanedioate <=> L-Lysine + CO2 (R00451, EC 4.1.1.20). Catalysed by diaminopimelate decarboxylase: TL18_00755.

[C5 isoprenoid biosynthesis, mevalonate pathway, archaea (module M00849, complete in this genome)]
1. Acetyl-CoA <=> Acetoacetyl-CoA. 2 Acetyl-CoA <=> CoA + Acetoacetyl-CoA (R00238, EC 2.3.1.9). Catalysed by acetyl-CoA C-acetyltransferase: TL18_06755.
2. Acetoacetyl-CoA + Acetyl-CoA <=> (S)-3-Hydroxy-3-methylglutaryl-CoA. (S)-3-Hydroxy-3-methylglutaryl-CoA + CoA <=> Acetyl-CoA + H2O + Acetoacetyl-CoA (R01978, EC 2.3.3.10). Catalysed by hydroxymethylglutaryl-CoA synthase: TL18_06760.
3. (S)-3-Hydroxy-3-methylglutaryl-CoA <=> (R)-Mevalonate. (R)-Mevalonate + CoA + 2 NADP+ <=> (S)-3-Hydroxy-3-methylglutaryl-CoA + 2 NADPH + 2 H+ (R02082, EC 1.1.1.34). Catalysed by hydroxymethylglutaryl-CoA reductase (NADPH): TL18_06175.
4. (R)-Mevalonate <=> (R)-5-Phosphomevalonate. ATP + (R)-Mevalonate <=> ADP + (R)-5-Phosphomevalonate (R02245, EC 2.7.1.36). Catalysed by mevalonate kinase: TL18_07260.
5. (R)-5-Phosphomevalonate <=> trans-Anhydromevalonate 5-phosphate. (R)-5-Phosphomevalonate <=> trans-Anhydromevalonate 5-phosphate + H2O (R12894, EC 4.2.1.182). Catalysed by phosphomecalonate degydratase small subunit: TL18_10020; phosphomecalonate degydratase large subunit: TL18_10225.
6. trans-Anhydromevalonate 5-phosphate <=> Isopentenyl phosphate. trans-Anhydromevalonate 5-phosphate <=> Isopentenyl phosphate + CO2 (R12895, EC 4.1.1.126). Catalysed by flavin prenyltransferase: TL18_06220; anhydromevalonate phosphate decarboxylase: TL18_00230.
7. From the product of step 3: (R)-Mevalonate <=> (R)-Mevalonate 3-phosphate. Reaction R10779. No gene is listed for this step.
8. (R)-Mevalonate 3-phosphate <=> (R)-Mevalonate 3,5-bisphosphate. Reaction R10780. No gene is listed for this step.
9. (R)-Mevalonate 3,5-bisphosphate <=> Isopentenyl phosphate. Reaction R10781. No gene is listed for this step.
10. Isopentenyl phosphate <=> Isopentenyl diphosphate. ATP + Isopentenyl phosphate <=> ADP + Isopentenyl diphosphate (R10093, EC 2.7.4.26). Catalysed by isopentenyl phosphate kinase: TL18_07255.
11. Isopentenyl diphosphate <=> Dimethylallyl diphosphate (R01123, EC 5.3.3.2). Catalysed by isopentenyl-diphosphate Delta-isomerase: TL18_07250.

[Tryptophan biosynthesis, chorismate => tryptophan (module M00023, complete in this genome)]
1. Chorismate <=> Anthranilate. Chorismate + Ammonia <=> Anthranilate + Pyruvate + H2O (R00985, EC 4.1.3.27). Catalysed by anthranilate synthase component I: TL18_09980; anthranilate synthase component II: TL18_09975. Alternatively: Chorismate + L-Glutamine <=> Anthranilate + Pyruvate + L-Glutamate (R00986, EC 4.1.3.27). Catalysed by anthranilate synthase component I: TL18_09980; anthranilate synthase component II: TL18_09975.
2. Anthranilate <=> N-(5-Phospho-D-ribosyl)anthranilate. N-(5-Phospho-D-ribosyl)anthranilate + Diphosphate <=> Anthranilate + 5-Phospho-alpha-D-ribose 1-diphosphate (R01073, EC 2.4.2.18). Catalysed by anthranilate phosphoribosyltransferase: TL18_09970.
3. N-(5-Phospho-D-ribosyl)anthranilate <=> 1-(2-Carboxyphenylamino)-1-deoxy-D-ribulose 5-phosphate (R03509, EC 5.3.1.24). Catalysed by phosphoribosylanthranilate isomerase: TL18_09960.
4. 1-(2-Carboxyphenylamino)-1-deoxy-D-ribulose 5-phosphate <=> Indoleglycerol phosphate. 1-(2-Carboxyphenylamino)-1-deoxy-D-ribulose 5-phosphate <=> Indoleglycerol phosphate + CO2 + H2O (R03508, EC 4.1.1.48). Catalysed by indole-3-glycerol phosphate synthase: TL18_09965.
5. Indoleglycerol phosphate <=> L-Tryptophan. L-Serine + Indoleglycerol phosphate <=> L-Tryptophan + D-Glyceraldehyde 3-phosphate + H2O (R02722, EC 4.2.1.20). Catalysed by tryptophan synthase alpha chain: TL18_09950; tryptophan synthase beta chain: TL18_09955; tryptophan synthase beta chain: TL18_00025.

[Leucine biosynthesis, 2-oxoisovalerate => 2-oxoisocaproate (module M00432, complete in this genome)]
1. 3-Methyl-2-oxobutanoic acid + Acetyl-CoA <=> alpha-Isopropylmalate. alpha-Isopropylmalate + CoA <=> Acetyl-CoA + 3-Methyl-2-oxobutanoic acid + H2O (R01213, EC 2.3.3.13). Catalysed by 2-isopropylmalate synthase: TL18_00045.
2. alpha-Isopropylmalate <=> (2R,3S)-3-Isopropylmalate. alpha-Isopropylmalate <=> 2-Isopropylmaleate + H2O (R03968, EC 4.2.1.33). Catalysed by 3-isopropylmalate/(R)-2-methylmalate dehydratase large subunit: TL18_00280; 3-isopropylmalate/(R)-2-methylmalate dehydratase small subunit: TL18_00275. Then: (2R,3S)-3-Isopropylmalate <=> 2-Isopropylmaleate + H2O (R04001, EC 4.2.1.33). Catalysed by 3-isopropylmalate/(R)-2-methylmalate dehydratase large subunit: TL18_00280; 3-isopropylmalate/(R)-2-methylmalate dehydratase small subunit: TL18_00275.
3. (2R,3S)-3-Isopropylmalate => 4-Methyl-2-oxopentanoate. (2R,3S)-3-Isopropylmalate + NAD+ <=> (2S)-2-Isopropyl-3-oxosuccinate + NADH + H+ (R04426, EC 1.1.1.85). Catalysed by 3-isopropylmalate dehydrogenase: TL18_00270. Then: 4-Methyl-2-oxopentanoate + CO2 <=> (2S)-2-Isopropyl-3-oxosuccinate (R01652). Non-enzymatic.

[dTDP-L-Rha biosynthesis, Glc-1P => dTDP-L-Rha (module M00793, complete in this genome)]
1. D-Glucose 1-phosphate <=> dTDP-glucose. dTTP + D-Glucose 1-phosphate <=> Diphosphate + dTDP-glucose (R02328, EC 2.7.7.24). Catalysed by glucose-1-phosphate thymidylyltransferase: TL18_00310; UDP-N-acetylglucosamine diphosphorylase / glucose-1-phosphate thymidylyltransferase / UDP-N-acetylgalactosamine diphosphorylase / glucosamine-1-phosphate N-acetyltransferase / galactosamine-1-phosphate N-acetyltransferase: TL18_01350.
2. dTDP-glucose <=> dTDP-4-oxo-6-deoxy-D-glucose. dTDP-glucose <=> dTDP-4-oxo-6-deoxy-D-glucose + H2O (R06513, EC 4.2.1.46). Catalysed by dTDP-glucose 4,6-dehydratase: TL18_00320, TL18_03930.
3. dTDP-4-oxo-6-deoxy-D-glucose <=> dTDP-4-dehydro-beta-L-rhamnose (R06514, EC 5.1.3.13). Catalysed by dTDP-4-dehydrorhamnose 3,5-epimerase: TL18_00315.
4. dTDP-4-dehydro-beta-L-rhamnose <=> dTDP-L-rhamnose. dTDP-L-rhamnose + NADP+ <=> dTDP-4-dehydro-beta-L-rhamnose + NADPH + H+ (R02777, EC 1.1.1.133). Catalysed by dTDP-4-dehydrorhamnose reductase: TL18_00295.

[C10-C20 isoprenoid biosynthesis, bacteria (module M00364, complete in this genome)]
1. Dimethylallyl diphosphate + Isopentenyl diphosphate <=> Geranyl diphosphate. Dimethylallyl diphosphate + Isopentenyl diphosphate <=> Diphosphate + Geranyl diphosphate (R01658, EC 2.5.1.1). Catalysed by geranylgeranyl diphosphate synthase, type I: TL18_07240.
2. Geranyl diphosphate + Isopentenyl diphosphate <=> trans,trans-Farnesyl diphosphate. Geranyl diphosphate + Isopentenyl diphosphate <=> Diphosphate + trans,trans-Farnesyl diphosphate (R02003, EC 2.5.1.10). Catalysed by geranylgeranyl diphosphate synthase, type I: TL18_07240.
3. trans,trans-Farnesyl diphosphate + Isopentenyl diphosphate <=> Geranylgeranyl diphosphate. trans,trans-Farnesyl diphosphate + Isopentenyl diphosphate <=> Diphosphate + Geranylgeranyl diphosphate (R02061, EC 2.5.1.29). Catalysed by geranylgeranyl diphosphate synthase, type I: TL18_07240.

[Cysteine biosynthesis, serine => cysteine (module M00021, complete in this genome)]
1. L-Serine <=> O-Acetyl-L-serine. L-Serine + Acetyl-CoA <=> O-Acetyl-L-serine + CoA (R00586, EC 2.3.1.30). Catalysed by serine O-acetyltransferase: TL18_06340.
2. O-Acetyl-L-serine + Hydrogen sulfide <=> L-Cysteine. O-Acetyl-L-serine + Hydrogen sulfide <=> L-Cysteine + Acetate (R00897, EC 2.5.1.47). Catalysed by cysteine synthase: TL18_05020, TL18_06345.

[Histidine biosynthesis, PRPP => histidine (module M00026, partly present)]
1. 5-Phospho-alpha-D-ribose 1-diphosphate <=> 1-(5-Phospho-D-ribosyl)-ATP. 1-(5-Phospho-D-ribosyl)-ATP + Diphosphate <=> ATP + 5-Phospho-alpha-D-ribose 1-diphosphate (R01071, EC 2.4.2.17). Catalysed by ATP phosphoribosyltransferase: TL18_00120.
2. 1-(5-Phospho-D-ribosyl)-ATP <=> Phosphoribosyl-AMP. 1-(5-Phospho-D-ribosyl)-ATP + H2O <=> Phosphoribosyl-AMP + Diphosphate (R04035, EC 3.6.1.31). Catalysed by phosphoribosyl-ATP pyrophosphohydrolase: TL18_09745.
3. Phosphoribosyl-AMP <=> 5-(5-Phospho-D-ribosylaminoformimino)-1-(5-phosphoribosyl)-imidazole-4-carboxamide. Phosphoribosyl-AMP + H2O <=> 5-(5-Phospho-D-ribosylaminoformimino)-1-(5-phosphoribosyl)-imidazole-4-carboxamide (R04037, EC 3.5.4.19). Catalysed by phosphoribosyl-AMP cyclohydrolase: TL18_10195.
4. 5-(5-Phospho-D-ribosylaminoformimino)-1-(5-phosphoribosyl)-imidazole-4-carboxamide <=> N-(5'-Phospho-D-1'-ribulosylformimino)-5-amino-1-(5''-phospho-D-ribosyl)-4-imidazolecarboxamide (R04640, EC 5.3.1.16). Catalysed by phosphoribosylformimino-5-aminoimidazole carboxamide ribotide isomerase: TL18_04075, TL18_08095.
5. N-(5'-Phospho-D-1'-ribulosylformimino)-5-amino-1-(5''-phospho-D-ribosyl)-4-imidazolecarboxamide <=> D-erythro-1-(Imidazol-4-yl)glycerol 3-phosphate. N-(5'-Phospho-D-1'-ribulosylformimino)-5-amino-1-(5''-phospho-D-ribosyl)-4-imidazolecarboxamide + L-Glutamine <=> D-erythro-1-(Imidazol-4-yl)glycerol 3-phosphate + 1-(5'-Phosphoribosyl)-5-amino-4-imidazolecarboxamide + L-Glutamate (R04558, EC 4.3.2.10). Catalysed by imidazole glycerol-phosphate synthase subunit HisF: TL18_00665; imidazole glycerol-phosphate synthase subunit HisH: hisH (TL18_10055).
6. D-erythro-1-(Imidazol-4-yl)glycerol 3-phosphate <=> 3-(Imidazol-4-yl)-2-oxopropyl phosphate. D-erythro-1-(Imidazol-4-yl)glycerol 3-phosphate <=> 3-(Imidazol-4-yl)-2-oxopropyl phosphate + H2O (R03457, EC 4.2.1.19). Catalysed by imidazoleglycerol-phosphate dehydratase: TL18_10285.
7. 3-(Imidazol-4-yl)-2-oxopropyl phosphate <=> L-Histidinol phosphate. L-Histidinol phosphate + 2-Oxoglutarate <=> 3-(Imidazol-4-yl)-2-oxopropyl phosphate + L-Glutamate (R03243, EC 2.6.1.9). Catalysed by histidinol-phosphate aminotransferase: TL18_01360.
8. L-Histidinol phosphate <=> L-Histidinol. Reaction R03013. No gene is listed for this step.
9. L-Histidinol <=> L-Histidinal. L-Histidinol + NAD+ <=> L-Histidinal + NADH + H+ (R03012, EC 1.1.1.23). Catalysed by histidinol dehydrogenase: TL18_10500.
10. L-Histidinal <=> L-Histidine. L-Histidinal + H2O + NAD+ <=> L-Histidine + NADH + H+ (R01163, EC 1.1.1.23). Catalysed by histidinol dehydrogenase: TL18_10500.

[Siroheme biosynthesis, glutamyl-tRNA => siroheme (module M00846, partly present)]
1. L-Glutamyl-tRNA(Glu) <=> (S)-4-Amino-5-oxopentanoate. L-Glutamyl-tRNA(Glu) + NADPH + H+ <=> (S)-4-Amino-5-oxopentanoate + tRNA(Glu) + NADP+ (R04109, EC 1.2.1.70). Catalysed by glutamyl-tRNA reductase: TL18_09105.
2. (S)-4-Amino-5-oxopentanoate <=> 5-Aminolevulinate. 5-Aminolevulinate <=> (S)-4-Amino-5-oxopentanoate (R02272, EC 5.4.3.8). Catalysed by glutamate-1-semialdehyde 2,1-aminomutase: TL18_10480.
3. 5-Aminolevulinate <=> Porphobilinogen. 2 5-Aminolevulinate <=> Porphobilinogen + 2 H2O (R00036, EC 4.2.1.24). Catalysed by porphobilinogen synthase: TL18_07020.
4. Porphobilinogen <=> Hydroxymethylbilane. 4 Porphobilinogen + H2O <=> Hydroxymethylbilane + 4 Ammonia (R00084, EC 2.5.1.61). Catalysed by hydroxymethylbilane synthase: TL18_08540.
5. Hydroxymethylbilane <=> Uroporphyrinogen III. Hydroxymethylbilane <=> Uroporphyrinogen III + H2O (R03165, EC 4.2.1.75). Catalysed by uroporphyrinogen-III synthase: TL18_06920.
6. Uroporphyrinogen III <=> Precorrin 2. 2 S-Adenosyl-L-methionine + Uroporphyrinogen III <=> 2 S-Adenosyl-L-homocysteine + Precorrin 2 (R03194, EC 2.1.1.107). Catalysed by uroporphyrin-III C-methyltransferase: TL18_06800.
7. Precorrin 2 <=> Sirohydrochlorin. Precorrin 2 + NAD+ <=> Sirohydrochlorin + NADH + H+ (R03947, EC 1.3.1.76). Catalysed by precorrin-2 dehydrogenase: TL18_09110.
8. Sirohydrochlorin <=> Siroheme. Reaction R02864. No gene is listed for this step.

[Shikimate pathway, phosphoenolpyruvate + erythrose-4P => chorismate (module M00022, partly present)]
1. Phosphoenolpyruvate + D-Erythrose 4-phosphate <=> 2-Dehydro-3-deoxy-D-arabino-heptonate 7-phosphate. Reaction R01826. No gene is listed for this step.
2. 2-Dehydro-3-deoxy-D-arabino-heptonate 7-phosphate <=> 3-Dehydroquinate. Reaction R03083. No gene is listed for this step.
3. 3-Dehydroquinate <=> 3-Dehydroshikimate. 3-Dehydroquinate <=> 3-Dehydroshikimate + H2O (R03084, EC 4.2.1.10). Catalysed by 3-dehydroquinate dehydratase I: TL18_06190.
4. 3-Dehydroshikimate <=> Shikimate. Shikimate + NADP+ <=> 3-Dehydroshikimate + NADPH + H+ (R02413, EC 1.1.1.25). Catalysed by shikimate dehydrogenase: TL18_10185.
5. Shikimate <=> Shikimate 3-phosphate. ATP + Shikimate <=> ADP + Shikimate 3-phosphate (R02412, EC 2.7.1.71). Catalysed by shikimate kinase: TL18_07860.
6. Shikimate 3-phosphate <=> 5-O-(1-Carboxyvinyl)-3-phosphoshikimate. Phosphoenolpyruvate + Shikimate 3-phosphate <=> Orthophosphate + 5-O-(1-Carboxyvinyl)-3-phosphoshikimate (R03460, EC 2.5.1.19). Catalysed by 3-phosphoshikimate 1-carboxyvinyltransferase: TL18_06355.
7. 5-O-(1-Carboxyvinyl)-3-phosphoshikimate <=> Chorismate. 5-O-(1-Carboxyvinyl)-3-phosphoshikimate <=> Chorismate + Orthophosphate (R01714, EC 4.2.3.5). Catalysed by chorismate synthase: TL18_07025.

[Threonine biosynthesis, aspartate => homoserine => threonine (module M00018, partly present)]
1. L-Aspartate <=> 4-Phospho-L-aspartate. Reaction R00480 (TL18_07845), as in step 1 of module M00527.
2. 4-Phospho-L-aspartate <=> L-Aspartate 4-semialdehyde. Reaction R02291 (TL18_07830), as in step 2 of module M00527.
3. L-Aspartate 4-semialdehyde <=> L-Homoserine. L-Homoserine + NAD+ <=> L-Aspartate 4-semialdehyde + NADH + H+ (R01773, EC 1.1.1.3). Catalysed by homoserine dehydrogenase: TL18_05810. Alternatively: L-Homoserine + NADP+ <=> L-Aspartate 4-semialdehyde + NADPH + H+ (R01775, EC 1.1.1.3). Catalysed by homoserine dehydrogenase: TL18_05810.
4. L-Homoserine <=> O-Phospho-L-homoserine. Reaction R01771. No gene is listed for this step.
5. O-Phospho-L-homoserine <=> L-Threonine. O-Phospho-L-homoserine + H2O <=> L-Threonine + Orthophosphate (R01466, EC 4.2.3.1). Catalysed by threonine synthase: TL18_06120.

[Ornithine-ammonia cycle (module M00978, partly present)]
1. Ammonia <=> L-Glutamine. ATP + L-Glutamate + Ammonia <=> ADP + Orthophosphate + L-Glutamine (R00253, EC 6.3.1.2). Catalysed by glutamine synthetase: TL18_01010, TL18_02060.
2. L-Glutamine <=> Carbamoyl phosphate. 2 ATP + L-Glutamine + HCO3- + H2O <=> 2 ADP + Orthophosphate + L-Glutamate + Carbamoyl phosphate (R00575, EC 6.3.5.5). Catalysed by carbamoyl-phosphate synthase large subunit: TL18_02400; carbamoyl-phosphate synthase small subunit: TL18_02395.
3. Carbamoyl phosphate <=> L-Citrulline. Carbamoyl phosphate + L-Ornithine <=> Orthophosphate + L-Citrulline (R01398, EC 2.1.3.3). Catalysed by ornithine carbamoyltransferase: TL18_10435.
4. L-Citrulline <=> N-(L-Arginino)succinate. ATP + L-Citrulline + L-Aspartate <=> AMP + Diphosphate + N-(L-Arginino)succinate (R01954, EC 6.3.4.5). Catalysed by argininosuccinate synthase: TL18_09650.
5. N-(L-Arginino)succinate <=> L-Arginine. N-(L-Arginino)succinate <=> Fumarate + L-Arginine (R01086, EC 4.3.2.1). Catalysed by argininosuccinate lyase: TL18_06045.
6. L-Arginine <=> CO2 + Ammonia. Reaction R13308. No gene is listed for this step.

[Phenylalanine biosynthesis, chorismate => phenylpyruvate => phenylalanine (module M00024, partly present)]
1. Chorismate <=> Prephenate (R01715, EC 5.4.99.5). Catalysed by chorismate mutase: TL18_07855.
2. Prephenate <=> Phenylpyruvate. Prephenate <=> Phenylpyruvate + H2O + CO2 (R01373, EC 4.2.1.51). Catalysed by prephenate dehydratase: TL18_09505.
3. Phenylpyruvate <=> L-Phenylalanine. L-Phenylalanine + 2-Oxoglutarate <=> Phenylpyruvate + L-Glutamate (R00694, EC 2.6.1.1, 2.6.1.9). Catalysed by aspartate aminotransferase: TL18_01605, TL18_07595; histidinol-phosphate aminotransferase: TL18_01360.

[Further reactions]
  2,3-Dimethyl-5-phytylquinol <=> gamma-Tocopherol (R07502, EC 5.5.1.24). Catalysed by tocopherol cyclase: TL18_03560.
  2-Methyl-6-phytylquinol <=> delta-Tocopherol (R07503, EC 5.5.1.24). Catalysed by tocopherol cyclase: TL18_03560.
  6-Geranylgeranyl-2,3-dimethylbenzene-1,4-diol <=> gamma-Tocotrienol. gamma-Tocotrienol <=> 6-Geranylgeranyl-2,3-dimethylbenzene-1,4-diol (R10624, EC 5.5.1.24). Catalysed by tocopherol cyclase: TL18_03560.
  6-Geranylgeranyl-2-methylbenzene-1,4-diol <=> delta-Tocotrienol. delta-Tocotrienol <=> 6-Geranylgeranyl-2-methylbenzene-1,4-diol (R10623, EC 5.5.1.24). Catalysed by tocopherol cyclase: TL18_03560.
  L-Glutamate <=> L-Glutamyl-tRNA(Glu). tRNA(Glu) + L-Glutamate + ATP <=> L-Glutamyl-tRNA(Glu) + Diphosphate + AMP (R05578, EC 6.1.1.17). Catalysed by glutamyl-tRNA synthetase: gltX (TL18_07185).
  2-Phosphoglycolate <=> Glycolate. 2-Phosphoglycolate + H2O <=> Glycolate + Orthophosphate (R01334, EC 3.1.3.18). Catalysed by phosphoglycolate phosphatase: TL18_04180; phosphoglycolate phosphatase: TL18_08965.
  Glycine <=> L-Serine. 5,10-Methylenetetrahydrofolate + Glycine + H2O <=> Tetrahydrofolate + L-Serine (R00945, EC 2.1.2.1). Catalysed by glycine hydroxymethyltransferase: TL18_00385.
  Glycine <=> Ammonia. Glycine + Tetrahydrofolate + NAD+ <=> 5,10-Methylenetetrahydrofolate + Ammonia + CO2 + NADH + H+ (R01221, EC 1.4.1.27). Catalysed by dihydrolipoyl dehydrogenase: TL18_01435.
  D-Ribulose 5-phosphate <=> L-3,4-Dihydroxybutan-2-one 4-phosphate. D-Ribulose 5-phosphate <=> L-3,4-Dihydroxybutan-2-one 4-phosphate + Formate (R07281, EC 4.1.99.12). Catalysed by 3,4-dihydroxy 2-butanone 4-phosphate synthase: TL18_00085.
  5-Amino-6-(1-D-ribitylamino)uracil + L-3,4-Dihydroxybutan-2-one 4-phosphate <=> 6,7-Dimethyl-8-(D-ribityl)lumazine. 5-Amino-6-(1-D-ribitylamino)uracil + L-3,4-Dihydroxybutan-2-one 4-phosphate <=> 6,7-Dimethyl-8-(D-ribityl)lumazine + 2 H2O + Orthophosphate (R04457, EC 2.5.1.78). Catalysed by 6,7-dimethyl-8-ribityllumazine synthase: TL18_00265.
  6,7-Dimethyl-8-(D-ribityl)lumazine <=> Riboflavin. 2 6,7-Dimethyl-8-(D-ribityl)lumazine <=> Riboflavin + 5-Amino-6-(1-D-ribitylamino)uracil (R00066, EC 2.5.1.9). Catalysed by riboflavin synthase: TL18_04015.
  FMN <=> FAD. ATP + FMN <=> Diphosphate + FAD (R00161, EC 2.7.7.2). Catalysed by FAD synthetase: TL18_08100.
  4-Hydroxy-3-polyprenylbenzoate <=> 2-Polyprenylphenol. 2-Polyprenylphenol + CO2 <=> 4-Hydroxy-3-polyprenylbenzoate (R04985, EC 4.1.1.98). Catalysed by flavin prenyltransferase: TL18_06220.
  D-Mannose 6-phosphate <=> D-Mannose 1-phosphate (R01818, EC 5.4.2.8). Catalysed by phosphomannomutase / phosphoglucomutase: TL18_01375.
  Indoleglycerol phosphate <=> Indole. Indoleglycerol phosphate <=> Indole + D-Glyceraldehyde 3-phosphate (R02340, EC 4.2.1.20). Catalysed by tryptophan synthase alpha chain: TL18_09950; tryptophan synthase beta chain: TL18_09955; tryptophan synthase beta chain: TL18_00025.
